# Two-component system - Thermofilum adornatum 1910b
KEGG pathway thb02020
Organism: Thermofilum adornatum 1910b (Prokaryotes > Archaea > Thermoproteota > Thermofilum)
Derived from the reference map by orthology, which does not show that the pathway is active here.
Class: Environmental Information Processing > Signal transduction

[Genes]
* N186_05205: hypothetical protein [K02040]
* N186_08905: hypothetical protein [K04771; EC 3.4.21.107]
* N186_06645: hypothetical protein [K01915; EC 6.3.1.2]
* N186_05345: acetyl-CoA acetyltransferase [K00626; EC 2.3.1.9]
* N186_09695: hypothetical protein [K00626; EC 2.3.1.9]
* N186_04325: hyaluronate lyase [K06282; EC 1.12.99.6]
* N186_04330: cytochrome B [K06281; EC 1.12.99.6]
* N186_08740: hypothetical protein [K00425; EC 7.1.1.7]
* N186_08745: hypothetical protein [K00425; EC 7.1.1.7]
